Organism: Bos taurus
Category: Metabolic
Propagated by homology from PW038461

Summary
A triglyceride (TG, triacylglycerol, TAG, or triacylglyceride) is an ester derived from glycerol and three fatty acids. Triglycerides are the main constituents of body fat in humans and other animals, as well as vegetable fat. They are also present in the blood to enable the bidirectional transference of adipose fat and blood glucose from the liver, and are a major component of human skin oils. (Wikipedia) De novo biosynthesis of triglycerides is also known as the phosphatidic acid pathway, and it is mainly associated with the liver and adipose tissue. All membrane-localized enzymes are coloured dark green in the image. First, dihydroxyacetone phosphate (or glycerone phosphate) from glycolysis is used by the cytosolic enzyme glycerol-3-phosphate dehydrogenase [NAD(+)] to synthesize sn-glycerol 3-phosphate. Second, the mitochondrial outer membrane enzyme glycerol-3-phosphate acyltransferase esterifies an acyl-group to the sn-1 position of sn-glycerol 3-phosphate to form 1-acyl-sn-glycerol 3-phosphate (lysophosphatidic acid or LPA). The next three steps are localized to the endoplasmic reticulum membrane. The enzyme 1-acyl-sn-glycerol-3-phosphate acyltransferase converts LPA into phosphatidic acid (1,2-diacyl-sn-glycerol 3-phosphate) by esterifying an acyl-group to the sn-2 position of the glycerol backbone. Next, magnesium-dependent phosphatidate phosphatase catalyzes the conversion of phosphatidic acid into diacylglycerol. Last, the enzyme diacylglycerol O-acyltransferase synthesizes triacylglycerol from diacylglycerol and a fatty acyl-CoA.

Proteins
Glycerol-3-phosphate dehydrogenase [NAD(+)], cytoplasmic (GPD1, Q5EA88)

Metabolites
Anteisotridecanoyl-CoA; Coenzyme A; DG(8:0/i-13:0/0:0); Dihydroxyacetone phosphate; Glycerol 3-phosphate; Hydrogen Ion; Isotridecanoyl-CoA; LysoPA(8:0/0:0); NAD; NADH; Octanoyl-CoA; PA(8:0/i-13:0); Phosphate; TG(8:0/i-13:0/a-13:0); Water

Reactions among these elements
1. Dihydroxyacetone phosphate + NADH => Glycerol 3-phosphate + NAD; catalyst: Glycerol-3-phosphate dehydrogenase [NAD(+)], cytoplasmic (GPD1)
2. Octanoyl-CoA + Glycerol 3-phosphate => Coenzyme A + LysoPA(8:0/0:0); catalyst: Glycerol-3-phosphate acyltransferase (GNPAT)
3. LysoPA(8:0/0:0) + Isotridecanoyl-CoA => Coenzyme A + PA(8:0/i-13:0); catalyst: 1-Acyl-sn-glycerol-3-phosphate acyltransferase (AGPAT1)
4. PA(8:0/i-13:0) + Water => DG(8:0/i-13:0/0:0) + Phosphate; catalyst: Phosphatidate phosphatase
5. DG(8:0/i-13:0/0:0) + Anteisotridecanoyl-CoA => TG(8:0/i-13:0/a-13:0) + Coenzyme A; catalyst: Diacylglycerol O-acyltransferase

Pathway: De Novo Triacylglycerol Biosynthesis TG(8:0/i-13:0/a-13:0) (PW163874)